Cardiolipin Biosynthesis CL(i-13:0/i-17:0/i-15:0/i-24:0) (SMP0058685, PW059610)

Organism: Homo sapiens
Category: Disease

Steps
1. NADH + Dihydroxyacetone phosphate + Hydrogen Ion => NAD + Glycerol 3-phosphate; catalysed by Glycerol-3-phosphate dehydrogenase [NAD(+)], cytoplasmic (GPD1)
2. Isotridecanoyl-CoA + Glycerol 3-phosphate => Coenzyme A + LPA(i-13:0/0:0); catalysed by Glycerol-3-phosphate acyltransferase 1, mitochondrial (GPAM)
3. LPA(i-13:0/0:0) + Isoheptadecanoyl-CoA => Coenzyme A + PA(i-13:0/i-17:0); catalysed by 1-acyl-sn-glycerol-3-phosphate acyltransferase epsilon (AGPAT5)
4. Cytidine triphosphate + PA(i-13:0/i-17:0) => CDP-DG(i-13:0/i-17:0) + Pyrophosphate; catalysed by Phosphatidate cytidylyltransferase 2 (CDS2); EC 2.7.7.41
5. CDP-DG(i-13:0/i-17:0) + Glycerol 3-phosphate => Cytidine monophosphate + PGP(i-13:0/i-17:0); catalysed by CDP-diacylglycerol--glycerol-3-phosphate 3-phosphatidyltransferase, mitochondrial (PGS1); EC 2.7.8.5
6. Water + PGP(i-13:0/i-17:0) => PG(i-13:0/i-17:0) + Phosphate; catalysed by Phosphatidylglycerophosphatase and protein-tyrosine phosphatase 1 (PTPMT1)
7. PG(i-13:0/i-17:0) + CDP-DG(i-15:0/i-24:0) => Cytidine monophosphate + CL(i-13:0/i-17:0/i-15:0/i-24:0); catalysed by Cardiolipin synthase (CRLS1)

Linked pathways
Glycolysis via Dihydroxyacetone phosphate

Proteins
Phosphatidate cytidylyltransferase 2 (CDS2, O95674); Cardiolipin synthase (CRLS1, Q9UJA2); CDP-diacylglycerol--glycerol-3-phosphate 3-phosphatidyltransferase, mitochondrial (PGS1, Q32NB8); Glycerol-3-phosphate acyltransferase 1, mitochondrial (GPAM, Q9HCL2); Glycerol-3-phosphate dehydrogenase [NAD(+)], cytoplasmic (GPD1, P21695); Phosphatidylglycerophosphatase and protein-tyrosine phosphatase 1 (PTPMT1, Q8WUK0); 1-acyl-sn-glycerol-3-phosphate acyltransferase epsilon (AGPAT5, Q9NUQ2)

Metabolites
CDP-DG(i-13:0/i-17:0); CDP-DG(i-15:0/i-24:0); CL(i-13:0/i-17:0/i-15:0/i-24:0); Coenzyme A; Cytidine monophosphate; Cytidine triphosphate; Dihydroxyacetone phosphate; Glycerol 3-phosphate; Hydrogen Ion; Isoheptadecanoyl-CoA; Isotridecanoyl-CoA; LPA(i-13:0/0:0); NAD; NADH; PA(i-13:0/i-17:0); PG(i-13:0/i-17:0); PGP(i-13:0/i-17:0); Phosphate; Pyrophosphate; Water

Description
Cardiolipin (CL) is an important component of the inner mitochondrial membrane where it constitutes about 20% of the total lipid composition. It is essential for the optimal function of numerous enzymes that are involved in mitochondrial energy metabolism. (Wikipedia) Cardiolipin biosynthesis occurs mainly in the mitochondria, but there also exists an alternative synthesis route for CDP-diacylglycerol that takes place in the endoplasmic reticulum. This second route may supplement this pathway. All membrane-localized enzymes are coloured dark green in the image. First, dihydroxyacetone phosphate (or glycerone phosphate) from glycolysis is used by the cytosolic enzyme glycerol-3-phosphate dehydrogenase [NAD(+)] to synthesize sn-glycerol 3-phosphate. Second, the mitochondrial outer membrane enzyme glycerol-3-phosphate acyltransferase esterifies an acyl-group to the sn-1 position of sn-glycerol 3-phosphate to form 1-acyl-sn-glycerol 3-phosphate (lysophosphatidic acid or LPA). Third, the enzyme 1-acyl-sn-glycerol-3-phosphate acyltransferase converts LPA into phosphatidic acid (PA or 1,2-diacyl-sn-glycerol 3-phosphate) by esterifying an acyl-group to the sn-2 position of the glycerol backbone. PA is then transferred to the inner mitochondrial membrane to continue cardiolipin synthesis. Fourth, magnesium-dependent phosphatidate cytidylyltransferase catalyzes the conversion of PA into CDP-diacylglycerol. Fifth, CDP-diacylglycerol--glycerol-3-phosphate 3-phosphatidyltransferase synthesizes phosphatidylglycerophosphate (PGP). Sixth, phosphatidylglycerophosphatase and protein-tyrosine phosphatase dephosphorylates PGP to form phosphatidylglycerol (PG). Last, cardiolipin synthase catalyzes the synthesis of cardiolipin by transferring a phosphatidyl group from a second CDP-diacylglycerol to PG. It requires a divalent metal cation cofactor. Newly synthesized cardiolipins undergo remodeling, a process carried out by the enzyme tafazzin. A mutated tafazzin gene disrupts this post-synthetic remodeling and causes Barth syndrome (BTHS), an X-linked human disease (PMID: 16973164). BTHS patients seem to lack acyl specificity and consequently, many potential cardiolipin species can exist (PMID: 16226238).

References
PMID 16678169, PMID 21173190, PMID 22409430, PMID 18238778, PMID 16460752, PMID 24549054, PMID 7772607, PMID 14702039, PMID 17974005